NAD metabolism in Pseudomonas aeruginosa B136 33
Subsystem of AGORA2 Pseudomonas aeruginosa B136 33, a genome-scale metabolic model of Pseudomonas aeruginosa B136 33, version 2.01. It holds 19 reactions and 29 genes.
Reactions are grouped by the subsystem they have in other AGORA2 strains.

reaction | equation | compartment | EC | gene rule | PMID
ASPO1: L-aspartate oxidase | L-aspartate + Water + O2 → Hydrogen peroxide + Ammonium + Oxaloacetate | cytoplasm | 1.4.3.16 | G655_RS21625 or WP_003110247.1 | -
ASPO5: L-aspartate oxidase | L-aspartate + Fumarate → proton + Iminoaspartate + Succinate | cytoplasm | 1.4.3.16 | - | -
QULNS: quinolinate synthase | Dihydroxyacetone phosphate + Iminoaspartate → 2 Water + hydrogenphosphate + quinolinate(2-) | cytoplasm | 4.1.99.- | 1280938.3.4148.peg | -
NNDPR: Nicotinate-Nucleotide Diphosphorylase (Carboxylating) | 2 proton + 5-Phospho-alpha-D-ribose 1-diphosphate + quinolinate(2-) → Carbon dioxide + Nicotinate D-ribonucleotide + Diphosphate | cytoplasm | 2.4.2.19 | 1280938.3.4745.peg | -
NNATr: Nicotinate-Nucleotide Adenylyltransferase | ATP + proton + Nicotinate D-ribonucleotide → Deamino-NAD+ + Diphosphate | cytoplasm | 2.7.7.1, 2.7.7.18 | 1280938.3.5271_4.peg or 1280938.3.950_4.peg | -
NADS1: NAD synthase (nh3) | ATP + Deamino-NAD+ + Ammonium → AMP + proton + Nicotinamide adenine dinucleotide + Diphosphate | cytoplasm | 6.3.1.5, 6.3.5.1 | 1280938.3.5274.peg | -
NADS2: NAD Synthase (Glutamine-Hydrolysing) | ATP + Deamino-NAD+ + L-glutamine + Water → AMP + L-glutamate + proton + Nicotinamide adenine dinucleotide + Diphosphate | cytoplasm | 6.3.5.1 | WP_003137917.1 | -
NNDMBRT: Nicotinate-nucleotide dimethylbenzimidazole phosphoribosyltransferase | 5,6-Dimethylbenzimidazole + Nicotinate D-ribonucleotide → N1-(5-Phospho-alpha-D-ribosyl)-5,6-dimethylbenzimidazole + proton + Nicotinate | cytoplasm | 2.4.2.21 | WP_004348778.1 or G655_RS18820 | -
NAPRT: NAPRTase | proton + Nicotinate + 5-Phospho-alpha-D-ribose 1-diphosphate → Nicotinate D-ribonucleotide + Diphosphate | cytoplasm | 2.4.2.11 | G655_RS22605 or WP_003099996.1 or WP_003102657.1 or G655_RS26040 | -
r0527: Nicotinamide-D-Ribonucleotide Amidohydrolase | Water + NMN ⇌ Ammonium + Nicotinate D-ribonucleotide | cytoplasm | 3.5.1.42 | G655_RS29235 | -
NP1_r: nucleotide phosphatase | proton + Nicotinate + alpha-D-Ribose 1-phosphate ⇌ Nicotinate D-ribonucleoside + hydrogenphosphate | cytoplasm | 2.4.2.1 | G655_RS01565 | -
ASPO6: L-aspartate oxidase | L-aspartate + O2 → Hydrogen peroxide + proton + Iminoaspartate | cytoplasm | 1.4.3.16 | 1280938.3.4399.peg | -
NADK: NAD Kinase | ATP + Nicotinamide adenine dinucleotide → ADP + proton + Nicotinamide adenine dinucleotide phosphate | cytoplasm | 2.7.1.23 | G655_RS09410 | -
NADK2: NAD kinase (dTTP) | dTTP + Nicotinamide adenine dinucleotide → dTDP + proton + Nicotinamide adenine dinucleotide phosphate | cytoplasm | 2.7.1.23 | G655_RS09410 | -
NMNAT: nicotinamide-nucleotide adenylyltransferase | ATP + proton + NMN → Nicotinamide adenine dinucleotide + Diphosphate | cytoplasm | 2.7.7.1, 2.7.7.18 | WP_003117959.1 or G655_RS04680 or G655_RS26030 | -
NMNPH: NMN phosphatase | ADP + proton + NMN → ATP + N-Ribosylnicotinamide | cytoplasm | 3.1.3.2 | G655_RS15370 or G655_RS24125 | -
PNP: Purine-Nucleoside Phosphorylase | hydrogenphosphate + N-Ribosylnicotinamide ⇌ proton + Nicotinamide + alpha-D-Ribose 1-phosphate | cytoplasm | 2.4.2.-, 2.4.2.1 | G655_RS01565 | -
NNAM: nicotinamidase | Water + Nicotinamide → Nicotinate + Ammonium | cytoplasm | 3.5.1.19 | G655_RS26035 | -
THD1: NAD(P) transhydrogenase (B-specific) | Nicotinamide adenine dinucleotide + Nicotinamide adenine dinucleotide phosphate - reduced ⇌ Nicotinamide adenine dinucleotide - reduced + Nicotinamide adenine dinucleotide phosphate | cytoplasm | 1.6.1.1 | WP_003130681.1 or G655_RS09890 or G655_RS00985 or G655_RS00980 or G655_RS00990 | -

Genes: G655_RS21625, WP_003110247.1, 1280938.3.4399.peg, G655_RS09410, 1280938.3.5274.peg, WP_003137917.1, G655_RS22605, WP_003099996.1, WP_003102657.1, G655_RS26040, WP_003117959.1, G655_RS04680, G655_RS26030, G655_RS15370, G655_RS24125, G655_RS26035, 1280938.3.5271_4.peg, 1280938.3.950_4.peg, WP_004348778.1, G655_RS18820, 1280938.3.4745.peg, G655_RS01565, 1280938.3.4148.peg, WP_003130681.1, G655_RS09890, G655_RS00985, G655_RS00980, G655_RS00990, G655_RS29235